De Novo Triacylglycerol Biosynthesis TG(18:0/24:0/22:5(4Z,7Z,10Z,13Z,16Z)) (SMP0018388, PW019263)

Organism: Homo sapiens
Category: Metabolite Pathway / Metabolic

Description:
A triglyceride (TG, triacylglycerol, TAG, or triacylglyceride) is an ester derived from glycerol and three fatty acids. Triglycerides are the main constituents of body fat in humans and other animals, as well as vegetable fat. They are also present in the blood to enable the bidirectional transference of adipose fat and blood glucose from the liver, and are a major component of human skin oils. (Wikipedia) De novo biosynthesis of triglycerides is also known as the phosphatidic acid pathway, and it is mainly associated with the liver and adipose tissue. All membrane-localized enzymes are coloured dark green in the image. First, dihydroxyacetone phosphate (or glycerone phosphate) from glycolysis is used by the cytosolic enzyme glycerol-3-phosphate dehydrogenase [NAD(+)] to synthesize sn-glycerol 3-phosphate. Second, the mitochondrial outer membrane enzyme glycerol-3-phosphate acyltransferase esterifies an acyl-group to the sn-1 position of sn-glycerol 3-phosphate to form 1-acyl-sn-glycerol 3-phosphate (lysophosphatidic acid or LPA). The next three steps are localized to the endoplasmic reticulum membrane. The enzyme 1-acyl-sn-glycerol-3-phosphate acyltransferase converts LPA into phosphatidic acid (1,2-diacyl-sn-glycerol 3-phosphate) by esterifying an acyl-group to the sn-2 position of the glycerol backbone. Next, magnesium-dependent phosphatidate phosphatase catalyzes the conversion of phosphatidic acid into diacylglycerol. Last, the enzyme diacylglycerol O-acyltransferase synthesizes triacylglycerol from diacylglycerol and a fatty acyl-CoA.

Proteins:
Glycerol-3-phosphate acyltransferase 1, mitochondrial (GPAM, Q9HCL2); Glycerol-3-phosphate dehydrogenase [NAD(+)], cytoplasmic (GPD1, P21695); 1-acyl-sn-glycerol-3-phosphate acyltransferase alpha (AGPAT1, Q99943); Diacylglycerol O-acyltransferase 1 (DGAT1, O75907); Phosphatidate phosphatase LPIN1 (LPIN1, Q14693)

Metabolites:
Coenzyme A; DG(18:0/24:0/0:0); Dihydroxyacetone phosphate; Glycerol 3-phosphate; Hydrogen Ion; LPA(18:0/0:0); NAD; NADH; Osbondoyl-CoA; PA(18:0/24:0); Phosphate; Stearoyl-CoA; TG(18:0/24:0/22:5(4Z,7Z,10Z,13Z,16Z)); Tetracosanoyl-CoA; Water

Reactions and transport:
1. NADH + Dihydroxyacetone phosphate + Hydrogen Ion => NAD + Glycerol 3-phosphate; catalysed by Glycerol-3-phosphate dehydrogenase [NAD(+)], cytoplasmic (GPD1)
2. Stearoyl-CoA + Glycerol 3-phosphate => Coenzyme A + LPA(18:0/0:0); catalysed by Glycerol-3-phosphate acyltransferase 1, mitochondrial (GPAM)
3. Tetracosanoyl-CoA + LPA(18:0/0:0) => Coenzyme A + PA(18:0/24:0); catalysed by 1-acyl-sn-glycerol-3-phosphate acyltransferase alpha (AGPAT1)
4. Water + PA(18:0/24:0) => DG(18:0/24:0/0:0) + Phosphate; catalysed by Phosphatidate phosphatase LPIN1 (LPIN1)
5. Osbondoyl-CoA + DG(18:0/24:0/0:0) => Coenzyme A + TG(18:0/24:0/22:5(4Z,7Z,10Z,13Z,16Z)); catalysed by Diacylglycerol O-acyltransferase 1 (DGAT1)

Linked pathways:
Glycolysis via Dihydroxyacetone phosphate

References:
PMID 18238778, PMID 21873652, PMID 16214399, PMID 8944226, PMID 24549054, PMID 7772607, PMID 14702039, PMID 17974005